bin_041 (David-Lee86/min-com-choc): glutathione-mediated detoxification II
Organism: an organism or community that the file does not name
9 reactions and 6 genes.

1. GSHTRAN-RXN
   glutathione + RX -> a glutathione-S-conjugate + Halide  (cytosol)
   Genes: bin_041_contig770_647_937_+

2. TRANS-RXN-358
   a glutathione-S-conjugate [cytosol] + ATP [cytosol] + H2O [cytosol] -> a glutathione-S-conjugate [extracellular] + ADP [cytosol] + phosphate [cytosol] + H+ [cytosol]

3. RXN-12532
   a glutathione-S-conjugate + H2O -> a [γ-glutamyl-L-cysteine]-S-conjugate + glycine  (cytosol)

4. RXN-12533
   a [γ-glutamyl-L-cysteine]-S-conjugate + H2O -> an L-cysteine-S-conjugate + L-glutamate  (cytosol)

5. RXN-12534
   an L-cysteine-S-conjugate + malonyl-CoA -> an N-malonyl-L-cysteine-S-conjugate + CoA + H+  (cytosol)

6. L-cysteine-S-conjugate thiol-lyase (deaminating) (RXN-6763)
   an L-cysteine-S-conjugate + H2O -> a thiol + pyruvate + ammonium  (cytosol)
   Genes: (bin_041_contig1016_5000_5482_+) or (bin_041_contig1016_5427_6212_+) or (bin_041_contig1239_3134_4342_+)

7. S-adenosyl-L-methionine:thiol S-methyltransferase (THIOL-S-METHYLTRANSFERASE-RXN)
   S-adenosyl-L-methionine + a thiol -> S-adenosyl-L-homocysteine + a methyl thioether + H+  (cytosol)

8. RXN-6641
   a glutathione-S-conjugate + H2O -> an (L-cysteinylglycine)-S-conjugate + L-glutamate  (cytosol)
   Genes: (bin_041_contig719_1535_1846_+) or (bin_041_contig719_147_1580_+)

9. RXN-6642
   an (L-cysteinylglycine)-S-conjugate + H2O -> an L-cysteine-S-conjugate + glycine  (cytosol)

Genes: bin_041_contig770_647_937_+, bin_041_contig719_1535_1846_+, bin_041_contig719_147_1580_+, bin_041_contig1016_5000_5482_+, bin_041_contig1016_5427_6212_+, bin_041_contig1239_3134_4342_+